A KEGG organism pathway
Organism: Corynebacterium diphtheriae C7 (beta) (Prokaryotes > Bacteria > Actinomycetota > Corynebacterium)
Projected from a reference pathway through KEGG orthologs, so not all of it need apply to this organism.

[Reaction sequence 1]
1) D-Glyceraldehyde 3-phosphate + Pyruvate <=> 1-Deoxy-D-xylulose 5-phosphate. Pyruvate + D-Glyceraldehyde 3-phosphate <=> 1-Deoxy-D-xylulose 5-phosphate + CO2 (R05636, EC 2.2.1.7). Catalysed by 1-deoxy-D-xylulose-5-phosphate synthase: dxs (CDC7B_1401).
2) 1-Deoxy-D-xylulose 5-phosphate => 2-C-Methyl-D-erythritol 4-phosphate. 2-C-Methyl-D-erythritol 4-phosphate + NADP+ <=> 1-Deoxy-D-xylulose 5-phosphate + NADPH + H+ (R05688, EC 1.1.1.267). Catalysed by 1-deoxy-D-xylulose-5-phosphate reductoisomerase: ispC (CDC7B_1502).
3) 2-C-Methyl-D-erythritol 4-phosphate => 4-(Cytidine 5'-diphospho)-2-C-methyl-D-erythritol. 2-C-Methyl-D-erythritol 4-phosphate + CTP <=> 4-(Cytidine 5'-diphospho)-2-C-methyl-D-erythritol + Diphosphate (R05633, EC 2.7.7.60). Catalysed by 2-C-methyl-D-erythritol 4-phosphate cytidylyltransferase: ispD (CDC7B_1922).
4) 4-(Cytidine 5'-diphospho)-2-C-methyl-D-erythritol => 2-Phospho-4-(cytidine 5'-diphospho)-2-C-methyl-D-erythritol. 4-(Cytidine 5'-diphospho)-2-C-methyl-D-erythritol + ATP <=> 2-Phospho-4-(cytidine 5'-diphospho)-2-C-methyl-D-erythritol + ADP (R05634, EC 2.7.1.148). Catalysed by 4-diphosphocytidyl-2-C-methyl-D-erythritol kinase: ispE (CDC7B_0796).
5) 2-Phospho-4-(cytidine 5'-diphospho)-2-C-methyl-D-erythritol => 2-C-Methyl-D-erythritol 2,4-cyclodiphosphate. 2-Phospho-4-(cytidine 5'-diphospho)-2-C-methyl-D-erythritol <=> 2-C-Methyl-D-erythritol 2,4-cyclodiphosphate + CMP (R05637, EC 4.6.1.12). Catalysed by 2-C-methyl-D-erythritol 2,4-cyclodiphosphate synthase: ispF (CDC7B_1921).
6) 2-C-Methyl-D-erythritol 2,4-cyclodiphosphate => 1-Hydroxy-2-methyl-2-butenyl 4-diphosphate. 2-C-Methyl-D-erythritol 2,4-cyclodiphosphate + 2 Reduced ferredoxin <=> 1-Hydroxy-2-methyl-2-butenyl 4-diphosphate + H2O + 2 Oxidized ferredoxin (R08689, EC 1.17.7.1). Catalysed by (E)-4-hydroxy-3-methylbut-2-enyl-diphosphate synthase: ispG (CDC7B_1500). Alternatively: 1-Hydroxy-2-methyl-2-butenyl 4-diphosphate + H2O + Oxidized flavodoxin <=> 2-C-Methyl-D-erythritol 2,4-cyclodiphosphate + Reduced flavodoxin (R10859, EC 1.17.7.3). Catalysed by (E)-4-hydroxy-3-methylbut-2-enyl-diphosphate synthase: ispG.
7) 1-Hydroxy-2-methyl-2-butenyl 4-diphosphate => Isopentenyl diphosphate. 1-Hydroxy-2-methyl-2-butenyl 4-diphosphate + 2 Reduced ferredoxin + 2 H+ <=> Isopentenyl diphosphate + 2 Oxidized ferredoxin + H2O (R05884, EC 1.17.7.4). Catalysed by 4-hydroxy-3-methylbut-2-en-1-yl diphosphate reductase: ispH (CDC7B_0858).
8) Isopentenyl diphosphate <=> Dimethylallyl diphosphate (R01123, EC 5.3.3.2). Catalysed by isopentenyl-diphosphate Delta-isomerase: idi (CDC7B_1715).

[Reaction sequence 2]
1) Dimethylallyl diphosphate + Isopentenyl diphosphate => Geranyl diphosphate. Dimethylallyl diphosphate + Isopentenyl diphosphate <=> Diphosphate + Geranyl diphosphate (R01658, EC 2.5.1.1). Catalysed by geranylgeranyl diphosphate synthase, type I: crtE (CDC7B_1610).
2) Geranyl diphosphate + Isopentenyl diphosphate => trans,trans-Farnesyl diphosphate. Geranyl diphosphate + Isopentenyl diphosphate <=> Diphosphate + trans,trans-Farnesyl diphosphate (R02003, EC 2.5.1.10). Catalysed by geranylgeranyl diphosphate synthase, type I: crtE.
3) trans,trans-Farnesyl diphosphate + Isopentenyl diphosphate => Geranylgeranyl diphosphate. trans,trans-Farnesyl diphosphate + Isopentenyl diphosphate <=> Diphosphate + Geranylgeranyl diphosphate (R02061, EC 2.5.1.29). Catalysed by geranylgeranyl diphosphate synthase, type I: crtE.

[Further reactions]
* Acetyl-CoA <=> Acetoacetyl-CoA. 2 Acetyl-CoA <=> CoA + Acetoacetyl-CoA (R00238, EC 2.3.1.9). Catalysed by acetyl-CoA C-acetyltransferase: fadA (CDC7B_2109).
* Geranyl diphosphate + Isopentenyl diphosphate => 2-cis,6-trans-Farnesyl diphosphate. Geranyl diphosphate + Isopentenyl diphosphate <=> 2-cis,6-trans-Farnesyl diphosphate + Diphosphate (R08528, EC 2.5.1.68). Catalysed by short-chain Z-isoprenyl diphosphate synthase: uppS1 (CDC7B_0844).
* 1-Hydroxy-2-methyl-2-butenyl 4-diphosphate => Dimethylallyl diphosphate. Dimethylallyl diphosphate + 2 Oxidized ferredoxin + H2O <=> 1-Hydroxy-2-methyl-2-butenyl 4-diphosphate + 2 Reduced ferredoxin + 2 H+ (R08210, EC 1.17.7.4). Catalysed by 4-hydroxy-3-methylbut-2-en-1-yl diphosphate reductase: ispH.
* trans,trans-Farnesyl diphosphate => di-trans,poly-cis-Undecaprenyl diphosphate. trans,trans-Farnesyl diphosphate + 8 Isopentenyl diphosphate <=> di-trans,poly-cis-Undecaprenyl diphosphate + 8 Diphosphate (R06447, EC 2.5.1.31). Catalysed by undecaprenyl diphosphate synthase: uppS2 (CDC7B_1696).

Name of this pathway: Terpenoid backbone biosynthesis - Corynebacterium diphtheriae C7 (beta)
KEGG pathway cds00900
Class: Metabolism > Metabolism of terpenoids and polyketides

[Modules complete in this genome]
* C10-C20 isoprenoid biosynthesis, bacteria (M00364)
* C10-C20 isoprenoid biosynthesis, archaea (M00365)
* C5 isoprenoid biosynthesis, non-mevalonate pathway (M00096)
